1284686.3 (emmamglass/ProbioticsAndWomensHealth): Pentose and glucuronate interconversions
Organism: Anaerococcus lactolyticus S7-1-13
3 reactions and 3 genes.
The model file names no subsystems; reactions are grouped by the subsystem or pathway that their identifiers have in BiGG, VMH, KEGG or MetaCyc, so a group may be only a fragment of its pathway.
The model names genes by KEGG entries, such as vcp:H9L18_01910. These are probably homologs, not this organism's own genes.

- L-ribulose-5-phosphate <=> L-Xylulose 5-phosphate in the cytosol. Ribulose Phosphate 3 Epimerase (EC 5.-.-.-, 5.1.3.1, 5.1.3.22), encoded by vcp:H9L18_01910.
- 2-Dehydro-3-deoxy-D-xylonate <=> Glycolaldehyde + Pyruvate in the cytosol. 2-Dehydro-3-Deoxy-D-Pentonate Glycolaldehyde-Lyase (Pyruvate-Forming) (EC 4.1.2.28), encoded by bact:AB656_00400.
- 2,5-Dioxopentanoate + H2O + NADP <=> NADPH + 2-Oxoglutarate + 2 H+ in the cytosol. 2,5-dioxopentanoate:NADP+ 5-oxidoreductase (EC 1.2.1.26, 1.2.1.3), encoded by apr:Apre_0503.

Genes: vcp:H9L18_01910, bact:AB656_00400, apr:Apre_0503